sucrose synthesis in Arabidopsis thaliana
Subsystem of Arnold2014_WT_Cntl_Loopless_Rmax (HAHerrmann/FluxSamplingCol0Fum2), a genome-scale metabolic model of Arabidopsis thaliana. It holds 4 reactions and 6 genes.

reaction | equation | compartment | EC | gene rule | PMID
F6P kinase | ATP + Fructose 6-phosphate -> H+, proton + Fructose 2,6-bisphosphate + ADP | cytosol | 2.7.1.105 | 4*(F2KP [AT1G07110]) | - Closed in the default model.
F26BP phosphorylase | Fructose 2,6-bisphosphate + H2O, water -> Orthophosphate + Fructose 6-phosphate | cytosol | 3.1.3.46 | 4*(F2KP [AT1G07110]) | - Closed in the default model.
S6P synthase | UDP-Glucose + Fructose 6-phosphate -> Sucrose-6-phosphate + Uridine diphosphate | cytosol | 2.4.1.14 | 2*(SPS1F [AT5G20280]) or 4*(SPS1F [AT5G20280]) | - Closed in the default model.
S6P phosphorylase | Sucrose-6-phosphate + H2O, water -> Orthophosphate + Sucrose | cytosol | 3.1.3.24 | 2*(AT2G35840 or SPP2 [AT3G52340]) | - Closed in the default model.